2702.435 (emmamglass/bacterialvaginosis_interactions): Valine, leucine and isoleucine biosynthesis
Organism: Gardnerella vaginalis
3 reactions and 3 genes.
The model file names no subsystems; reactions are grouped by the subsystem or pathway that their identifiers have in BiGG, VMH, KEGG or MetaCyc, so a group may be only a fragment of its pathway.
Gene identifiers with a prefix, such as gvh:HMPREF9231_0108, appear to be sequence matches in KEGG and can belong to other species.

reaction | equation | compartment | EC | gene rule | PMID
rxn29946_c: Valine--Pyruvate Aminotransferase | L-Valine + Pyruvate ⇌ 3-Methyl-2-oxobutanoate + L-Alanine | cytosol | 2.6.1.66 | gvh:HMPREF9231_0108 or gvg:HMPREF0421_20798 | -
rxn27667_c: Acetolactate Synthase | Pyruvate + H+ + 2-Oxobutyrate ⇌ CO2 + 2-Aceto-2-hydroxybutanoate | cytosol | 2.2.1.6 | gvh:HMPREF9231_0674 | -
rxn30334_c: (S)-2-acetolactate pyruvate-lyase (carboxylating) | 2 Pyruvate + H+ → CO2 + (2S)-2-hydroxy-2-methyl-3-oxobutanoate | cytosol | 2.2.1.6, 4.1.3.18 | gvh:HMPREF9231_0674 | -

Genes: gvh:HMPREF9231_0108, gvg:HMPREF0421_20798, gvh:HMPREF9231_0674